Histidine metabolism in Lactobacillus iners ATCC 55195
Subsystem of Lactobacillus iners ATCC 55195 (Tjmoutinho/Lactobacillus), a genome-scale metabolic model of Lactobacillus iners ATCC 55195. It holds 3 reactions and 3 genes.
The model file names no subsystems; reactions are grouped by the subsystem or pathway that their identifiers have in BiGG, VMH, KEGG or MetaCyc, so a group may be only a fragment of its pathway.

reaction | equation | compartment | EC | gene rule | PMID
rxn02942 | N-Formimino-L-aspartate ⇌ H2O + Imidazolone acetate | cytosol | 3.5.2.- | 888801_._3_._peg_._872 | -
N-Formyl-L-aspartate amidohydrolase | H2O + N-Formyl-L-aspartate ⇌ L-Aspartate + Formate | cytosol | 3.5.1.15, 3.5.1.8 | 888801_._3_._peg_._618 | -
5-Formiminotetrahydrofolate:L-glutamate N-formiminotransferase | L-Glutamate + 5-Formiminotetrahydrofolate ⇌ Tetrahydrofolate + N-Formimino-L-glutamate | cytosol | 2.1.2.5 | 888801_._3_._peg_._1061 | -